Fructose and mannose metabolism in Acinetobacter baumannii 6013113
Subsystem of AGORA2 Acinetobacter baumannii 6013113, a genome-scale metabolic model of Acinetobacter baumannii 6013113, version 2.01. It holds 4 reactions and 5 genes.

- D-Fructose 1-phosphate ⇌ Dihydroxyacetone phosphate + D-Glyceraldehyde in the cytosol. D-Fructose 1-Phosphate D-Glyceraldehyde-3-Phosphate-Lyase (EC 4.1.2.13), encoded by Acinetobacter_baumannii_6013113__.RAST.CDS.199.
- D-Mannose 1-phosphate ⇌ D-Mannose 6-phosphate in the cytosol. Phosphomannomutase (EC 5.4.2.8), encoded by Acinetobacter_baumannii_6013113__.RAST.CDS.3283 or Acinetobacter_baumannii_6013113__.RAST.CDS.2222.
- D-Mannose 6-phosphate ⇌ D-Fructose 6-phosphate in the cytosol. Mannose-6-Phosphate Isomerase (EC 5.3.1.8), encoded by Acinetobacter_baumannii_6013113__.RAST.CDS.3098.
- NAD+ + D-Sorbitol 6-phosphate ⇌ D-Fructose 6-phosphate + H+ + NADH in the cytosol. sorbitol-6-phosphate dehydrogenase (EC 1.1.1.140), encoded by Acinetobacter_baumannii_6013113__.RAST.CDS.2323.

Genes: Acinetobacter_baumannii_6013113__.RAST.CDS.199, Acinetobacter_baumannii_6013113__.RAST.CDS.3098, Acinetobacter_baumannii_6013113__.RAST.CDS.3283, Acinetobacter_baumannii_6013113__.RAST.CDS.2222, Acinetobacter_baumannii_6013113__.RAST.CDS.2323